One subsystem of AGORA2 Escherichia coli 3431, a genome-scale metabolic model of Escherichia coli 3431, version 2.01: 4 reactions and 6 genes.

reaction | equation | compartment | EC | gene rule | PMID
Diphosphomevalonate Decarboxylase, Cytosol | (R)-5-Diphosphomevalonate + ATP → ADP + CO2 + Isopentenyl diphosphate + phosphate | cytosol | - | WP_000137657.1 | -
Isopentenyl-Diphosphate D-Isomerase | Isopentenyl diphosphate ⇌ Dimethylallyl diphosphate | cytosol | 5.3.3.2 | WP_001192820.1 or EC3431_RS01435 | -
(2E,6E)-farnesyl-diphosphate diphosphate-lyase(alpha-farnesene-forming) | Farnesyl diphosphate ⇌ alpha-Farnesene + Diphosphate | cytosol | - | EC3431_RS04565 or WP_001333535.1 | -
Mevalonate Kinase (ATP) Cytosol | ATP + (R)-mevalonate → (R)-5-phosphonatomevalonate(3-) + ADP + H+ | cytosol | - | WP_001219309.1 | -

Subsystem: Squalene and cholesterol synthesis